# Cardiolipin Biosynthesis CL(a-13:0/18:2(9Z,11Z)/i-24:0/i-13:0) (SMP0043633, PW044537)

Organism: Homo sapiens
Category: Disease

## Summary
Cardiolipin (CL) is an important component of the inner mitochondrial membrane where it constitutes about 20% of the total lipid composition. It is essential for the optimal function of numerous enzymes that are involved in mitochondrial energy metabolism. (Wikipedia) Cardiolipin biosynthesis occurs mainly in the mitochondria, but there also exists an alternative synthesis route for CDP-diacylglycerol that takes place in the endoplasmic reticulum. This second route may supplement this pathway. All membrane-localized enzymes are coloured dark green in the image. First, dihydroxyacetone phosphate (or glycerone phosphate) from glycolysis is used by the cytosolic enzyme glycerol-3-phosphate dehydrogenase [NAD(+)] to synthesize sn-glycerol 3-phosphate. Second, the mitochondrial outer membrane enzyme glycerol-3-phosphate acyltransferase esterifies an acyl-group to the sn-1 position of sn-glycerol 3-phosphate to form 1-acyl-sn-glycerol 3-phosphate (lysophosphatidic acid or LPA). Third, the enzyme 1-acyl-sn-glycerol-3-phosphate acyltransferase converts LPA into phosphatidic acid (PA or 1,2-diacyl-sn-glycerol 3-phosphate) by esterifying an acyl-group to the sn-2 position of the glycerol backbone. PA is then transferred to the inner mitochondrial membrane to continue cardiolipin synthesis. Fourth, magnesium-dependent phosphatidate cytidylyltransferase catalyzes the conversion of PA into CDP-diacylglycerol. Fifth, CDP-diacylglycerol--glycerol-3-phosphate 3-phosphatidyltransferase synthesizes phosphatidylglycerophosphate (PGP). Sixth, phosphatidylglycerophosphatase and protein-tyrosine phosphatase dephosphorylates PGP to form phosphatidylglycerol (PG). Last, cardiolipin synthase catalyzes the synthesis of cardiolipin by transferring a phosphatidyl group from a second CDP-diacylglycerol to PG. It requires a divalent metal cation cofactor. Newly synthesized cardiolipins undergo remodeling, a process carried out by the enzyme tafazzin. A mutated tafazzin gene disrupts this post-synthetic remodeling and causes Barth syndrome (BTHS), an X-linked human disease (PMID: 16973164). BTHS patients seem to lack acyl specificity and consequently, many potential cardiolipin species can exist (PMID: 16226238).

## Reactions
1. NADH + Dihydroxyacetone phosphate + Hydrogen Ion => NAD + Glycerol 3-phosphate; enzyme: Glycerol-3-phosphate dehydrogenase [NAD(+)], cytoplasmic (GPD1)
2. Anteisotridecanoyl-CoA + Glycerol 3-phosphate => Coenzyme A + LPA(a-13:0/0:0); enzyme: Glycerol-3-phosphate acyltransferase 1, mitochondrial (GPAM)
3. LPA(a-13:0/0:0) + (9Z,11Z)-Octadecadienoyl-CoA => Coenzyme A + PA(a-13:0/18:2(9Z,11Z)); enzyme: 1-acyl-sn-glycerol-3-phosphate acyltransferase epsilon (AGPAT5)
4. Cytidine triphosphate + PA(a-13:0/18:2(9Z,11Z)) => CDP-DG(a-13:0/18:2(9Z,11Z)) + Pyrophosphate; enzyme: Phosphatidate cytidylyltransferase 2 (CDS2); EC 2.7.7.41
5. CDP-DG(a-13:0/18:2(9Z,11Z)) + Glycerol 3-phosphate => Cytidine monophosphate + PGP(a-13:0/18:2(9Z,11Z)); enzyme: CDP-diacylglycerol--glycerol-3-phosphate 3-phosphatidyltransferase, mitochondrial (PGS1); EC 2.7.8.5
6. Water + PGP(a-13:0/18:2(9Z,11Z)) => PG(a-13:0/18:2(9Z,11Z)) + Phosphate; enzyme: Phosphatidylglycerophosphatase and protein-tyrosine phosphatase 1 (PTPMT1)
7. PG(a-13:0/18:2(9Z,11Z)) + CDP-DG(i-24:0/i-13:0) => CL(a-13:0/18:2(9Z,11Z)/i-24:0/i-13:0) + Cytidine monophosphate; enzyme: Cardiolipin synthase (CRLS1)

## Linked pathways
Glycolysis via Dihydroxyacetone phosphate

## Proteins
Phosphatidate cytidylyltransferase 2 (CDS2, O95674); Cardiolipin synthase (CRLS1, Q9UJA2); CDP-diacylglycerol--glycerol-3-phosphate 3-phosphatidyltransferase, mitochondrial (PGS1, Q32NB8); Glycerol-3-phosphate acyltransferase 1, mitochondrial (GPAM, Q9HCL2); Glycerol-3-phosphate dehydrogenase [NAD(+)], cytoplasmic (GPD1, P21695); Phosphatidylglycerophosphatase and protein-tyrosine phosphatase 1 (PTPMT1, Q8WUK0); 1-acyl-sn-glycerol-3-phosphate acyltransferase epsilon (AGPAT5, Q9NUQ2)

## Metabolites
(9Z,11Z)-Octadecadienoyl-CoA; Anteisotridecanoyl-CoA; CDP-DG(a-13:0/18:2(9Z,11Z)); CDP-DG(i-24:0/i-13:0); CL(a-13:0/18:2(9Z,11Z)/i-24:0/i-13:0); Coenzyme A; Cytidine monophosphate; Cytidine triphosphate; Dihydroxyacetone phosphate; Glycerol 3-phosphate; Hydrogen Ion; LPA(a-13:0/0:0); NAD; NADH; PA(a-13:0/18:2(9Z,11Z)); PG(a-13:0/18:2(9Z,11Z)); PGP(a-13:0/18:2(9Z,11Z)); Phosphate; Pyrophosphate; Water

## References
PMID 16678169, PMID 21173190, PMID 22409430, PMID 18238778, PMID 16460752, PMID 24549054, PMID 7772607, PMID 14702039, PMID 17974005